One subsystem of AUG15_reduced_model_CF_ZeLa_P4_Bio144 (LewisLabUCSD/iCHO3K), a genome-scale metabolic model of an organism or community that the file does not name: 21 reactions and 18 genes.

1. N-acetylgalactosamine kinase, EC 2.7.1.157, 2.7.1.162
   atp c10h12n5o13p3 + n-acetyl-d-galactosamine → H+ + adp c10h12n5o10p2 + n-acetyl-d-galactosamine 1-phosphate  (cytosol)
   Genes: Galk2

2. UDP-N-acetylgalactosamine diphosphorylase, EC 2.7.7.83
   H+ + Uridine 5'-triphosphate + n-acetyl-d-galactosamine 1-phosphate → diphosphate + udp-n-acetyl-d-galactosamine  (cytosol)
   Genes: Uap1 or Uap1l1

3. UDP-N-acetylglucosamine 4-epimerase, EC 5.1.3.2, 5.1.3.7
   udp-n-acetyl-d-glucosamine ⇌ udp-n-acetyl-d-galactosamine  (cytosol)
   Genes: Gale or LOC100759306

4. N-acetylgalactosamine kinase (ITP)
   itp c10h11n4o14p3 + n-acetyl-d-galactosamine → H+ + idp c10h11n4o11p2 + n-acetyl-d-galactosamine 1-phosphate  (cytosol)
   Genes: Galk2

5. N-acetylglucosamine kinase, EC 2.7.1.59
   atp c10h12n5o13p3 + n-acetyl-d-glucosamine → H+ + adp c10h12n5o10p2 + n-acetyl-d-glucosamine 6-phosphate  (cytosol)
   Genes: Nagk

6. phosphoacetylglucosamine mutase, EC 5.4.2.3
   n-acetyl-d-glucosamine 6-phosphate ⇌ n-acetyl-d-glucosamine 1-phosphate  (cytosol)
   Genes: Pgm3

7. UDP-N-acetylglucosamine diphosphorylase, EC 2.7.7.23
   H+ + Uridine 5'-triphosphate + n-acetyl-d-glucosamine 1-phosphate → diphosphate + udp-n-acetyl-d-glucosamine  (cytosol)
   Genes: Uap1 or Uap1l1

8. UDP-N-acetyl-D-glucosamine 2-epimerase (Hydrolysis)
   h2o + udp-n-acetyl-d-glucosamine → H+ + udp c9h11n2o12p2 + n-acetyl-d-mannosamine  (cytosol)
   Genes: Gne

9. N-acetyl-D-mannosamine kinase, EC 2.7.1.60
   atp c10h12n5o13p3 + n-acetyl-d-mannosamine → H+ + adp c10h12n5o10p2 + n-acetyl-d-mannosamine 6-phosphate  (cytosol)
   Genes: Gne or Nagk

10. N-Acetylneuraminate 9-phosphate pyruvate-lyase (pyruvate-phosphorylating), EC 2.5.1.57
   h2o + phosphoenolpyruvate + n-acetyl-d-mannosamine 6-phosphate → phosphate + n-acetylneuraminate 9-phosphate  (cytosol)
   Genes: Nans

11. N-Acetylneuraminate 9-phosphate phosphohydrolase, EC 3.1.3.29
   h2o + n-acetylneuraminate 9-phosphate → phosphate + n-acetylneuraminate  (cytosol)
   Genes: Nanp

12. CMP sialic acid synthase
   ctp c9h12n3o14p3 + n-acetylneuraminate → diphosphate + cmp-n-acetylneuraminate  (cytosol)
   Genes: Cmas

13. N-acetylglucosamine-6-phosphate deacetylase, EC 3.5.1.25
   h2o + n-acetyl-d-glucosamine 6-phosphate → acetate + d-glucosamine 6-phosphate  (cytosol)
   Genes: Amdhd2

14. N-acetylglucosamine-6-phosphate synthase
   acetyl-coa + d-glucosamine 6-phosphate → H+ + CoA + n-acetyl-d-glucosamine 6-phosphate  (cytosol)
   Genes: Gnpnat1

15. glucosamine-6-phosphate deaminase, EC 3.5.99.6
   h2o + d-glucosamine 6-phosphate → ammonium + d-fructose 6-phosphate  (cytosol)
   Genes: Gnpda2 or Gnpda1

16. glutamine-fructose-6-phosphate transaminase, EC 2.6.1.16
   l-glutamine + d-fructose 6-phosphate → l-glutamate(1-) + d-glucosamine 6-phosphate  (cytosol)
   Genes: Gfpt2

17. N-Acetylneuraminate 9-phosphate pyruvate-lyase (pyruvate-phosphorylating)
   h2o + phosphoenolpyruvate + d-mannose 6-phosphate → phosphate + 2-keto-3-deoxy-d-glycero-d-galactononic acid 9-phosphate  (cytosol)
   Genes: Nans

18. 2-keto-3deoxy-D-glycero-D-galactononic acid phosphohydrolase
   h2o + 2-keto-3-deoxy-d-glycero-d-galactononic acid 9-phosphate → phosphate + 2-keto-3-deoxy-d-glycero-d-galactononic acid  (cytosol)

19. CMP sialic acid synthase, nuclear, EC 2.7.7.43
   n-acetylneuraminate + ctp c9h12n3o14p3 → diphosphate + cmp-n-acetylneuraminate  (nucleus)
   Genes: Cmas

20. UDP-D-Glucuronate Carboxy-Lyase (UDP-D-Xylose-Forming)
   H+ + udp-d-glucuronate → co2 + udp-d-xylose  (endoplasmic reticulum)
   Genes: Uxs1

21. GDP-L-fucose:NADP+ 4-oxidoreductase (3,5-epimerizing) Fructose and mannose metabolism EC:1.1.1.271
   H+ + NADH + gdp-4-dehydro-6-deoxy-d-mannose → NAD+ + gdp-l-fucose  (cytosol)
   Genes: Gfus

Subsystem: AMINOSUGAR METABOLISM